One subsystem of salu_target_model_sco (kaist-sbml/gem), a genome-scale metabolic model of an organism or community that the file does not name: 4 reactions and 1 gene.

1. L-Proline:NADP+ 5-oxidoreductase
   2 H+ + (S)-1-pyrroline-5-carboxylate + Nicotinamide adenine dinucleotide phosphate - reduced ⇌ L-Proline + Nicotinamide adenine dinucleotide phosphate  (cytoplasm)
   Genes: DC74_7594

2. L-Proline:NAD+ 5-oxidoreductase
   2 H+ + Nicotinamide adenine dinucleotide - reduced + (S)-1-pyrroline-5-carboxylate ⇌ L-Proline + Nicotinamide adenine dinucleotide  (cytoplasm)
   Genes: DC74_7594

3. trans-4-Hydroxy-L-proline:NAD+ 5-oxidoreductase
   2 H+ + Nicotinamide adenine dinucleotide - reduced + L-1-Pyrroline-3-hydroxy-5-carboxylate ⇌ trans-4-Hydroxy-L-proline + Nicotinamide adenine dinucleotide  (cytoplasm)
   Genes: DC74_7594

4. trans-4-Hydroxy-L-proline:NADP+ 5-oxidoreductase
   L-1-Pyrroline-3-hydroxy-5-carboxylate + 2 H+ + Nicotinamide adenine dinucleotide phosphate - reduced ⇌ Nicotinamide adenine dinucleotide phosphate + trans-4-Hydroxy-L-proline  (cytoplasm)
   Genes: DC74_7594

Subsystem: Arginine and proline metabolism